One subsystem of Gut microbiome atlas model msp_0105, a genome-scale metabolic model of Ruminococcus sp. CAG:177 (metagenomic species pangenome msp_0105): 7 reactions.
The model file names no subsystems; reactions are grouped by the subsystem or pathway that their identifiers have in BiGG, VMH, KEGG or MetaCyc, so a group may be only a fragment of its pathway.

reaction | equation | compartment | EC | gene rule | PMID
butyraldehyde:NAD+ oxidoreductase (CoA-acetylating) | NAD + CoA + Butanal -> NADH + H+ + Butyryl-CoA | cytosol | 1.2.1.10, 1.2.1.57 | - | -
Butanoyl-CoA:orthophosphate butanoyltransferase | Phosphate + H+ + Butyryl-CoA <-> CoA + Butanoylphosphate | cytosol | 2.3.1.19 | - | -
4-Hydroxybutanoate:NAD+ oxidoreductase | NADH + H+ + 4-Oxobutanoate -> NAD + 4-Hydroxybutanoate | cytosol | 1.1.1.61 | - | -
acetyl-CoA: 4-hydroxybutanoate CoA transferase | Acetyl-CoA + 4-Hydroxybutanoate <-> Acetate + 4-Hydroxybutyryl-CoA | cytosol | 2.8.3.- | - | -
4-hydroxybutyryl-CoA dehydratase | 4-Hydroxybutyryl-CoA <-> H2O + 3-Butenoyl-CoA | cytosol | 4.2.1.120 | - | -
Vinylacetyl-CoA delta3-delta2-isomerase | 3-Butenoyl-CoA <-> Crotonyl-CoA | cytosol | 5.3.3.3 | - | -
3-Butyn-1-al:NAD+ oxidoreductase | H2O + NAD + 3-Butyn-1-al -> NADH + 2 H+ + 3-Butynoate | cytosol | 1.2.1.3 | - | -

Subsystem: Butanoate metabolism